toxoflavin biosynthesis in Haemophilus parainfluenzae ATCC 33392
Subsystem of Generated by homology with MetaCyc database (JunGeng/Microbiota-D3), a genome-scale metabolic model of Haemophilus parainfluenzae ATCC 33392. It holds 4 reactions and 3 genes.

reaction | equation | compartment | EC | gene rule | PMID
GTP cyclohydrolase II | GTP + 3 H2O → 2,5-diamino-6-(5-phospho-D-ribosylamino)pyrimidin-4(3H)-one + formate + diphosphate + 2 H+ | system | 3.5.4.25 | ribA | -
diaminohydroxyphosphoribosylaminopyrimidine deaminase | 2,5-diamino-6-(5-phospho-D-ribosylamino)pyrimidin-4(3H)-one + H+ + H2O → ammonium + 5-amino-6-(5-phospho-D-ribosylamino)uracil | system | 3.5.4.26 | ribD | -
5-amino-6-(5-phosphoribosylamino)uracil reductase | 5-amino-6-(5-phospho-D-ribosylamino)uracil + NADPH + H+ → 5-amino-6-(5-phospho-D-ribitylamino)uracil + NADP+ | system | 1.1.1.193 | ribD | -
5-amino-6-(5-phospho-D-ribitylamino)uracil phosphatase | 5-amino-6-(5-phospho-D-ribitylamino)uracil + H2O → 5-amino-6-(D-ribitylamino)uracil + phosphate | system | 3.1.3.104 | I6H57_RS00195 | -